GCA_036503815.1 (dienerlab/2026_strain_course): nicotinate degradation III
Organism: an organism or community that the file does not name
3 reactions and 3 genes.

- H+ + NADPH + 6-Hydroxynicotinate => H2O + NADP + Niacin in the cytosol. nicotinate:NADP+ 6-oxidoreductase (hydroxylating) (EC 1.17.1.5), encoded by AP027764_1_901. KEGG R01720; MetaNetX MNXR107141.
- Methylitaconate <=> Dimethylmaleic acid in the cytosol. Methylitaconate delta2-delta3-isomerase (EC 5.3.3.6), encoded by AP027764_1_3064. KEGG R03070; MetaNetX MNXR107928.
- H+ + NADH + 2-Formylglutarate <=> NAD + (S)-2-(Hydroxymethyl)glutarate in the cytosol. (S)-2-hydroxymethylglutarate:NAD+ oxidoreductase (EC 1.1.1.291), encoded by AP027764_1_640. KEGG R07985; MetaNetX MNXR111568.

Genes: AP027764_1_901, AP027764_1_3064, AP027764_1_640